Reactions with no subsystem in an organism or community that the file does not name (part 34 of 119)
Subsystem of pcSecKmarx_NG (edkerk/pcSecYeastSpecies), a genome-scale metabolic model of an organism or community that the file does not name. It holds 17609 reactions and 738 genes.

6245. KLMA 40528 OG M1 M8 GLNG Golgi N linked glycosylation III sec GnTI complex (KLMA_40528_GLNG_Golgi_N_linked_glycosylation_III_sec_GnTI_complex)
   UDP-N-acetyl-alpha-D-glucosamine[Golgi] + KLMA 40528 OG M1 M8 M3[Golgi] → UDP[Golgi] + H+[Golgi] + KLMA 40528 OG M1 M8 GNG M3GNA3[Golgi]  (Golgi)

6246. KLMA 40528 OG M1 M8 GLNG Golgi N linked glycosylation II sec GnTII complex (KLMA_40528_GLNG_Golgi_N_linked_glycosylation_II_sec_GnTII_complex)
   UDP-N-acetyl-alpha-D-glucosamine[Golgi] + KLMA 40528 OG M1 M8 GNG M3GNA3[Golgi] → UDP[Golgi] + H+[Golgi] + KLMA 40528 OG M1 M8 GNG M3GNA4[Golgi]  (Golgi)

6247. KLMA 40528 OG M1 M8 GLNG Golgi N linked glycosylation II sec GalT complex (KLMA_40528_GLNG_Golgi_N_linked_glycosylation_II_sec_GalT_complex)
   2 UDP-D-galactose[Golgi] + KLMA 40528 OG M1 M8 GNG M3GNA4[Golgi] → 2 UDP[Golgi] + KLMA 40528 OG M1 M8 GNG M3GNA4G2[Golgi]  (Golgi)

6248. KLMA 40528 OG M1 M8 GLNG Golgi N linked glycosylation II sec SiaT complex (KLMA_40528_GLNG_Golgi_N_linked_glycosylation_II_sec_SiaT_complex)
   2 CMP-N-acetylneuraminate[Golgi] + KLMA 40528 OG M1 M8 GNG M3GNA4G2[Golgi] → 2 CMP[Golgi] + KLMA 40528 OG M1 M8 GNG M3GNA4G2S2[Golgi]  (Golgi)

6249. KLMA 40528 OG M1 M8 GNG M3GNA4G2S2 GLOG Golgi O linked manosylation I sec Kre2p ktr1p ktr3p complex (KLMA_40528_GLOG_Golgi_O_linked_manosylation_I_sec_Kre2p_ktr1p_ktr3p_complex)
   3 GDP-alpha-D-mannose[Golgi] + KLMA 40528 OG M1 M8 GNG M3GNA4G2S2[Golgi] → 3 GDP[Golgi] + KLMA 40528 OG M1 M8 GNG M3GNA4G2S2 GOG G1[Golgi]  (Golgi)

6250. KLMA 40528 OG M1 M8 GNG M3GNA4G2S2 GLOG Golgi O linked manosylation II sec Mnn1p complex (KLMA_40528_GLOG_Golgi_O_linked_manosylation_II_sec_Mnn1p_complex)
   2 GDP-alpha-D-mannose[Golgi] + KLMA 40528 OG M1 M8 GNG M3GNA4G2S2 GOG G1[Golgi] → 2 GDP[Golgi] + KLMA 40528 OG M1 M8 GNG M3GNA4G2S2 GOG G2[Golgi]  (Golgi)

6251. KLMA_40528_OG_M1_M8_GNG_M3GNA4G2S2_GOG_G2 Mature (KLMA_40528_Mature)
   KLMA 40528 OG M1 M8 GNG M3GNA4G2S2 GOG G2[Golgi] → KLMA 40528 OG M1 M8 GNG M3GNA4G2S2 GOG G2 mature[Golgi]  (Golgi)

6252. KLMA_40537_ERAD2B
   KLMA_40537_misf → KLMA_40537_misf_G1  (endoplasmic reticulum)

6253. KLMA_40537_ER no real function3 (KLMA_40537_ERAD3B)
   KLMA_40537_misf_G1 → KLMA_40537_misf_G2  (endoplasmic reticulum)

6254. KLMA_40537_ER no real function4 (KLMA_40537_ERAD4B)
   KLMA_40537_misf_G2 → KLMA_40537_misf_G3  (endoplasmic reticulum)

6255. KLMA 40537 GPImisfoldII (KLMA_40537_ERAD5B)
   KLMA_40537_misf_G3 → KLMA_40537_misf_G4  (endoplasmic reticulum)

6256. KLMA_40537_Survaliancecplx formation of misfoled protein_Yos9p_Hrd3p_Hrd1p_Usa1p_Der1p (KLMA_40537_ERADL_sec_Cue1p_Ubc6p_Ubc7p_Yos9p_Hrd1p_Hrd3p_Der1p_Usa1p_complex)
   KLMA_40537_misf_G4 → KLMA_40537_misf_G5  (endoplasmic reticulum)

6257. KLMA 40537 ERAD sec Dsk2p Rad23p Uba1p complex (KLMA_40537_ERAD7C_sec_Dsk2p_Rad23p_Uba1p_complex)
   KLMA 40537 misf G6 → KLMA 40537 misfolding  (cytoplasm)

6258. KLMA_40537_degradation_misfolding_c
   KLMA 40537 misfolding → KLMA 40537 subunit  (cytoplasm)

6259. r_KLMA_40537_subunit_degradation
   418 ATP + 418 H2O + KLMA 40537 subunit → 418 H+ + 418 ADP + 418 phosphate + 14 L-glycine + 21 L-serine + 17 L-glutamate + 8 L-glutamine + 21 L-aspartate + 12 L-alanine + 16 L-asparagine + 13 L-arginine + 14 L-threonine + 3 L-cysteine + 7 L-tryptophan + 10 L-methionine + 40 L-leucine + 26 L-valine + 27 L-isoleucine + 26 L-lysine + 13 L-proline + 6 L-histidine + 13 L-phenylalanine + 16 L-tyrosine  (cytoplasm)

6260. KLMA_40537_cycle_accumulation
   KLMA_40537_misf → KLMA_40537_misf2  (endoplasmic reticulum)

6261. KLMA_40537 Mature (KLMA_40537_Mature)
   KLMA_40537[Golgi] → KLMA 40537 mature[Golgi]  (Golgi)

6262. KLMA_40537_mature_GLER3_final demand (KLMA_40537_GLER3_Final_demand)
   KLMA_40537_mature → KLMA_40537_folding  (endoplasmic reticulum)

6263. KLMA 40539 GPI G6 M9 ERAD2B (KLMA_40539_ERAD2B)
   KLMA_40539_GPI_G6_M9_misf → KLMA_40539_GPI_G6_M9_misf_G1  (endoplasmic reticulum)

6264. KLMA 40539 GPI G6 M9 sec Cue1p Ubc6p Ubc7p Hrd1p Hrd3p Der1p complex (KLMA_40539_ERADM_sec_Cue1p_Ubc6p_Ubc7p_Hrd1p_Hrd3p_Der1p_complex)
   KLMA_40539_GPI_G6_M9_misf_G4 → KLMA_40539_GPI_G6_M9_misf_G5  (endoplasmic reticulum)

6265. KLMA 40539 GPI G6 M9 ERADM2 sec Cue1p Ubc6p Ubc7p Doa10p complex (KLMA_40539_ERADM2_sec_Cue1p_Ubc6p_Ubc7p_Doa10p_complex)
   KLMA_40539_GPI_G6_M9_misf_G4 → KLMA_40539_GPI_G6_M9_misf_G5  (endoplasmic reticulum)

6266. KLMA_40539_degradation_misfolding_c
   KLMA 40539 misfolding → KLMA 40539 subunit  (cytoplasm)

6267. r_KLMA_40539_subunit_degradation
   661 ATP + 661 H2O + KLMA 40539 subunit → 661 H+ + 661 ADP + 661 phosphate + 24 L-glycine + 37 L-serine + 28 L-glutamate + 13 L-glutamine + 28 L-aspartate + 28 L-alanine + 22 L-asparagine + 18 L-arginine + 33 L-threonine + 10 L-cysteine + 5 L-tryptophan + 11 L-methionine + 53 L-leucine + 33 L-valine + 36 L-isoleucine + 37 L-lysine + 23 L-proline + 10 L-histidine + 34 L-phenylalanine + 27 L-tyrosine  (cytoplasm)

6268. KLMA 40539 GPI G6 M9 cycle accumulation (KLMA_40539_cycle_accumulation)
   KLMA_40539_GPI_G6_M9_misf → KLMA_40539_GPI_G6_M9_misf2  (endoplasmic reticulum)

6269. KLMA 40539 GPI G6 M8 GLNG Golgi N linked glycosylation I sec ManI complex (KLMA_40539_GLNG_Golgi_N_linked_glycosylation_I_sec_ManI_complex)
   6 H2O[Golgi] + KLMA 40539 GPI G6 M8[Golgi] → 6 D-mannose[Golgi] + KLMA 40539 GPI G6 M8 M5[Golgi]  (Golgi)

6270. KLMA 40539 GPI G6 M8 GLNG Golgi N linked glycosylation II sec ManII complex (KLMA_40539_GLNG_Golgi_N_linked_glycosylation_II_sec_ManII_complex)
   2 H2O[Golgi] + KLMA 40539 GPI G6 M8 M5[Golgi] → 2 D-mannose[Golgi] + KLMA 40539 GPI G6 M8 M3[Golgi]  (Golgi)

6271. KLMA 40539 GPI G6 M8 GLNG Golgi N linked glycosylation III sec GnTI complex (KLMA_40539_GLNG_Golgi_N_linked_glycosylation_III_sec_GnTI_complex)
   2 UDP-N-acetyl-alpha-D-glucosamine[Golgi] + KLMA 40539 GPI G6 M8 M3[Golgi] → 2 UDP[Golgi] + 2 H+[Golgi] + KLMA 40539 GPI G6 M8 GNG M3GNA3[Golgi]  (Golgi)

6272. KLMA 40539 GPI G6 M8 GLNG Golgi N linked glycosylation II sec GnTII complex (KLMA_40539_GLNG_Golgi_N_linked_glycosylation_II_sec_GnTII_complex)
   2 UDP-N-acetyl-alpha-D-glucosamine[Golgi] + KLMA 40539 GPI G6 M8 GNG M3GNA3[Golgi] → 2 UDP[Golgi] + 2 H+[Golgi] + KLMA 40539 GPI G6 M8 GNG M3GNA4[Golgi]  (Golgi)

6273. KLMA 40539 GPI G6 M8 GLNG Golgi N linked glycosylation II sec GalT complex (KLMA_40539_GLNG_Golgi_N_linked_glycosylation_II_sec_GalT_complex)
   4 UDP-D-galactose[Golgi] + KLMA 40539 GPI G6 M8 GNG M3GNA4[Golgi] → 4 UDP[Golgi] + KLMA 40539 GPI G6 M8 GNG M3GNA4G2[Golgi]  (Golgi)

6274. KLMA 40539 GPI G6 M8 GLNG Golgi N linked glycosylation II sec SiaT complex (KLMA_40539_GLNG_Golgi_N_linked_glycosylation_II_sec_SiaT_complex)
   4 CMP-N-acetylneuraminate[Golgi] + KLMA 40539 GPI G6 M8 GNG M3GNA4G2[Golgi] → 4 CMP[Golgi] + KLMA 40539 GPI G6 M8 GNG M3GNA4G2S2[Golgi]  (Golgi)

6275. KLMA_40539_GPI_G6_M8_GNG_M3GNA4G2S2 Mature (KLMA_40539_Mature)
   KLMA 40539 GPI G6 M8 GNG M3GNA4G2S2[Golgi] → KLMA 40539 GPI G6 M8 GNG M3GNA4G2S2 mature[Golgi]  (Golgi)

6276. KLMA 40569 M9 ERAD2B (KLMA_40569_ERAD2B)
   KLMA_40569_M9_misf → KLMA_40569_M9_misf_G1  (endoplasmic reticulum)

6277. KLMA 40569 M9 GPImisfoldII (KLMA_40569_ERAD5B)
   KLMA_40569_M9_misf_G3 → KLMA_40569_M9_misf_G4  (endoplasmic reticulum)

6278. KLMA_40569_M9_Survaliancecplx formation of misfoled protein_Yos9p_Hrd3p_Hrd1p_Usa1p_Der1p (KLMA_40569_ERADL_sec_Cue1p_Ubc6p_Ubc7p_Yos9p_Hrd1p_Hrd3p_Der1p_Usa1p_complex)
   KLMA_40569_M9_misf_G4 → KLMA_40569_M9_misf_G5  (endoplasmic reticulum)

6279. KLMA_40569_degradation_misfolding_c
   KLMA 40569 misfolding → KLMA 40569 subunit  (cytoplasm)

6280. r_KLMA_40569_subunit_degradation
   764 ATP + 764 H2O + KLMA 40569 subunit → 764 H+ + 764 ADP + 764 phosphate + 23 L-glycine + 56 L-serine + 23 L-glutamate + 20 L-glutamine + 32 L-aspartate + 25 L-alanine + 27 L-asparagine + 18 L-arginine + 38 L-threonine + 10 L-cysteine + 6 L-tryptophan + 8 L-methionine + 75 L-leucine + 34 L-valine + 44 L-isoleucine + 41 L-lysine + 25 L-proline + 14 L-histidine + 37 L-phenylalanine + 33 L-tyrosine  (cytoplasm)

6281. KLMA 40569 M9 cycle accumulation (KLMA_40569_cycle_accumulation)
   KLMA_40569_M9_misf → KLMA_40569_M9_misf2  (endoplasmic reticulum)

6282. KLMA 40569 M8 GLNG Golgi N linked glycosylation I sec ManI complex (KLMA_40569_GLNG_Golgi_N_linked_glycosylation_I_sec_ManI_complex)
   9 H2O[Golgi] + KLMA 40569 M8[Golgi] → 9 D-mannose[Golgi] + KLMA 40569 M8 M5[Golgi]  (Golgi)

6283. KLMA 40569 M8 GLNG Golgi N linked glycosylation II sec ManII complex (KLMA_40569_GLNG_Golgi_N_linked_glycosylation_II_sec_ManII_complex)
   3 H2O[Golgi] + KLMA 40569 M8 M5[Golgi] → 3 D-mannose[Golgi] + KLMA 40569 M8 M3[Golgi]  (Golgi)

6284. KLMA 40569 M8 GLNG Golgi N linked glycosylation III sec GnTI complex (KLMA_40569_GLNG_Golgi_N_linked_glycosylation_III_sec_GnTI_complex)
   3 UDP-N-acetyl-alpha-D-glucosamine[Golgi] + KLMA 40569 M8 M3[Golgi] → 3 UDP[Golgi] + 3 H+[Golgi] + KLMA 40569 M8 GNG M3GNA3[Golgi]  (Golgi)

6285. KLMA 40569 M8 GLNG Golgi N linked glycosylation II sec GnTII complex (KLMA_40569_GLNG_Golgi_N_linked_glycosylation_II_sec_GnTII_complex)
   3 UDP-N-acetyl-alpha-D-glucosamine[Golgi] + KLMA 40569 M8 GNG M3GNA3[Golgi] → 3 UDP[Golgi] + 3 H+[Golgi] + KLMA 40569 M8 GNG M3GNA4[Golgi]  (Golgi)

6286. KLMA 40569 M8 GLNG Golgi N linked glycosylation II sec GalT complex (KLMA_40569_GLNG_Golgi_N_linked_glycosylation_II_sec_GalT_complex)
   6 UDP-D-galactose[Golgi] + KLMA 40569 M8 GNG M3GNA4[Golgi] → 6 UDP[Golgi] + KLMA 40569 M8 GNG M3GNA4G2[Golgi]  (Golgi)

6287. KLMA 40569 M8 GLNG Golgi N linked glycosylation II sec SiaT complex (KLMA_40569_GLNG_Golgi_N_linked_glycosylation_II_sec_SiaT_complex)
   6 CMP-N-acetylneuraminate[Golgi] + KLMA 40569 M8 GNG M3GNA4G2[Golgi] → 6 CMP[Golgi] + KLMA 40569 M8 GNG M3GNA4G2S2[Golgi]  (Golgi)

6288. KLMA_40569_M8_GNG_M3GNA4G2S2 Mature (KLMA_40569_Mature)
   KLMA 40569 M8 GNG M3GNA4G2S2[Golgi] → KLMA 40569 M8 GNG M3GNA4G2S2 mature[Golgi]  (Golgi)

6289. KLMA_40573_ERAD2B
   KLMA_40573_misf → KLMA_40573_misf_G1  (endoplasmic reticulum)

6290. KLMA_40573_ER no real function3 (KLMA_40573_ERAD3B)
   KLMA_40573_misf_G1 → KLMA_40573_misf_G2  (endoplasmic reticulum)

6291. KLMA_40573_ER no real function4 (KLMA_40573_ERAD4B)
   KLMA_40573_misf_G2 → KLMA_40573_misf_G3  (endoplasmic reticulum)

6292. KLMA 40573 GPImisfoldII (KLMA_40573_ERAD5B)
   KLMA_40573_misf_G3 → KLMA_40573_misf_G4  (endoplasmic reticulum)

6293. KLMA 40573 sec Cue1p Ubc6p Ubc7p Hrd1p Hrd3p Der1p complex (KLMA_40573_ERADM_sec_Cue1p_Ubc6p_Ubc7p_Hrd1p_Hrd3p_Der1p_complex)
   KLMA_40573_misf_G4 → KLMA_40573_misf_G5  (endoplasmic reticulum)

6294. KLMA_40573_ERADM2_sec_Cue1p_Ubc6p_Ubc7p_Doa10p_complex
   KLMA_40573_misf_G4 → KLMA_40573_misf_G5  (endoplasmic reticulum)

6295. KLMA 40573 ERAD sec Dsk2p Rad23p Uba1p complex (KLMA_40573_ERAD7C_sec_Dsk2p_Rad23p_Uba1p_complex)
   KLMA 40573 misf G6 → KLMA 40573 misfolding  (cytoplasm)

6296. KLMA_40573_degradation_misfolding_c
   KLMA 40573 misfolding → KLMA 40573 subunit  (cytoplasm)

6297. r_KLMA_40573_subunit_degradation
   1102 ATP + 1102 H2O + KLMA 40573 subunit → 1102 H+ + 1102 ADP + 1102 phosphate + 40 L-glycine + 71 L-serine + 59 L-glutamate + 47 L-glutamine + 39 L-aspartate + 44 L-alanine + 45 L-asparagine + 50 L-arginine + 55 L-threonine + 13 L-cysteine + 8 L-tryptophan + 21 L-methionine + 96 L-leucine + 50 L-valine + 51 L-isoleucine + 37 L-lysine + 39 L-proline + 22 L-histidine + 35 L-phenylalanine + 27 L-tyrosine  (cytoplasm)

6298. KLMA_40573_cycle_accumulation
   KLMA_40573_misf → KLMA_40573_misf2  (endoplasmic reticulum)

6299. KLMA_40573 Mature (KLMA_40573_Mature)
   KLMA_40573[Golgi] → KLMA 40573 mature[Golgi]  (Golgi)

6300. KLMA_40573_mature_GLER3_final demand (KLMA_40573_GLER3_Final_demand)
   KLMA_40573_mature → KLMA_40573_folding  (endoplasmic reticulum)

6301. KLMA 40583 M9 ERAD2B (KLMA_40583_ERAD2B)
   KLMA_40583_M9_misf → KLMA_40583_M9_misf_G1  (endoplasmic reticulum)

6302. KLMA 40583 M9 GPImisfoldII (KLMA_40583_ERAD5B)
   KLMA_40583_M9_misf_G3 → KLMA_40583_M9_misf_G4  (endoplasmic reticulum)

6303. KLMA_40583_M9_Survaliancecplx formation of misfoled protein_Yos9p_Hrd3p_Hrd1p_Usa1p_Der1p (KLMA_40583_ERADL_sec_Cue1p_Ubc6p_Ubc7p_Yos9p_Hrd1p_Hrd3p_Der1p_Usa1p_complex)
   KLMA_40583_M9_misf_G4 → KLMA_40583_M9_misf_G5  (endoplasmic reticulum)

6304. KLMA_40583_degradation_misfolding_c
   KLMA 40583 misfolding → KLMA 40583 subunit  (cytoplasm)

6305. r_KLMA_40583_subunit_degradation
   708 ATP + 708 H2O + KLMA 40583 subunit → 708 H+ + 708 ADP + 708 phosphate + 41 L-glycine + 41 L-serine + 30 L-glutamate + 16 L-glutamine + 31 L-aspartate + 28 L-alanine + 30 L-asparagine + 15 L-arginine + 36 L-threonine + 9 L-cysteine + 3 L-tryptophan + 13 L-methionine + 54 L-leucine + 45 L-valine + 30 L-isoleucine + 47 L-lysine + 25 L-proline + 13 L-histidine + 16 L-phenylalanine + 23 L-tyrosine  (cytoplasm)

6306. KLMA 40583 M9 cycle accumulation (KLMA_40583_cycle_accumulation)
   KLMA_40583_M9_misf → KLMA_40583_M9_misf2  (endoplasmic reticulum)

6307. KLMA 40583 M8 GLNG Golgi N linked glycosylation I sec ManI complex (KLMA_40583_GLNG_Golgi_N_linked_glycosylation_I_sec_ManI_complex)
   18 H2O[Golgi] + KLMA 40583 M8[Golgi] → 18 D-mannose[Golgi] + KLMA 40583 M8 M5[Golgi]  (Golgi)

6308. KLMA 40583 M8 GLNG Golgi N linked glycosylation II sec ManII complex (KLMA_40583_GLNG_Golgi_N_linked_glycosylation_II_sec_ManII_complex)
   6 H2O[Golgi] + KLMA 40583 M8 M5[Golgi] → 6 D-mannose[Golgi] + KLMA 40583 M8 M3[Golgi]  (Golgi)

6309. KLMA 40583 M8 GLNG Golgi N linked glycosylation III sec GnTI complex (KLMA_40583_GLNG_Golgi_N_linked_glycosylation_III_sec_GnTI_complex)
   6 UDP-N-acetyl-alpha-D-glucosamine[Golgi] + KLMA 40583 M8 M3[Golgi] → 6 UDP[Golgi] + 6 H+[Golgi] + KLMA 40583 M8 GNG M3GNA3[Golgi]  (Golgi)

6310. KLMA 40583 M8 GLNG Golgi N linked glycosylation II sec GnTII complex (KLMA_40583_GLNG_Golgi_N_linked_glycosylation_II_sec_GnTII_complex)
   6 UDP-N-acetyl-alpha-D-glucosamine[Golgi] + KLMA 40583 M8 GNG M3GNA3[Golgi] → 6 UDP[Golgi] + 6 H+[Golgi] + KLMA 40583 M8 GNG M3GNA4[Golgi]  (Golgi)

6311. KLMA 40583 M8 GLNG Golgi N linked glycosylation II sec GalT complex (KLMA_40583_GLNG_Golgi_N_linked_glycosylation_II_sec_GalT_complex)
   12 UDP-D-galactose[Golgi] + KLMA 40583 M8 GNG M3GNA4[Golgi] → 12 UDP[Golgi] + KLMA 40583 M8 GNG M3GNA4G2[Golgi]  (Golgi)

6312. KLMA 40583 M8 GLNG Golgi N linked glycosylation II sec SiaT complex (KLMA_40583_GLNG_Golgi_N_linked_glycosylation_II_sec_SiaT_complex)
   12 CMP-N-acetylneuraminate[Golgi] + KLMA 40583 M8 GNG M3GNA4G2[Golgi] → 12 CMP[Golgi] + KLMA 40583 M8 GNG M3GNA4G2S2[Golgi]  (Golgi)

6313. KLMA_40583_M8_GNG_M3GNA4G2S2 Mature (KLMA_40583_Mature)
   KLMA 40583 M8 GNG M3GNA4G2S2[Golgi] → KLMA 40583 M8 GNG M3GNA4G2S2 mature[Golgi]  (Golgi)

6314. KLMA_40588 folding into n (KLMA_40588_folding_n)
   KLMA 40588 peptide → KLMA 40588 folding  (nucleus)

6315. KLMA_40588 Misfolding (KLMA_40588_misfold_n)
   KLMA 40588 folding → KLMA 40588 misfolding  (nucleus)

6316. KLMA_40588 Misfolding (KLMA_40588_degradation_misfolding_n)
   KLMA 40588 misfolding → KLMA 40588 subunit  (nucleus)

6317. KLMA 40592 M9 ERAD2B (KLMA_40592_ERAD2B)
   KLMA_40592_M9_misf → KLMA_40592_M9_misf_G1  (endoplasmic reticulum)

6318. KLMA 40592 M9 GPImisfoldII (KLMA_40592_ERAD5B)
   KLMA_40592_M9_misf_G3 → KLMA_40592_M9_misf_G4  (endoplasmic reticulum)

6319. KLMA 40592 M9 sec Cue1p Ubc6p Ubc7p Hrd1p Hrd3p Der1p complex (KLMA_40592_ERADM_sec_Cue1p_Ubc6p_Ubc7p_Hrd1p_Hrd3p_Der1p_complex)
   KLMA_40592_M9_misf_G4 → KLMA_40592_M9_misf_G5  (endoplasmic reticulum)

6320. KLMA 40592 M9 ERADM2 sec Cue1p Ubc6p Ubc7p Doa10p complex (KLMA_40592_ERADM2_sec_Cue1p_Ubc6p_Ubc7p_Doa10p_complex)
   KLMA_40592_M9_misf_G4 → KLMA_40592_M9_misf_G5  (endoplasmic reticulum)

6321. KLMA_40592_degradation_misfolding_c
   KLMA 40592 misfolding → KLMA 40592 subunit  (cytoplasm)

6322. r_KLMA_40592_subunit_degradation
   405 ATP + 405 H2O + KLMA 40592 subunit → 405 H+ + 405 ADP + 405 phosphate + 19 L-glycine + 23 L-serine + 17 L-glutamate + 13 L-glutamine + 14 L-aspartate + 13 L-alanine + 10 L-asparagine + 6 L-arginine + 11 L-threonine + 4 L-cysteine + 2 L-tryptophan + 9 L-methionine + 24 L-leucine + 29 L-valine + 26 L-isoleucine + 22 L-lysine + 14 L-proline + 7 L-histidine + 34 L-phenylalanine + 16 L-tyrosine  (cytoplasm)

6323. KLMA 40592 M9 cycle accumulation (KLMA_40592_cycle_accumulation)
   KLMA_40592_M9_misf → KLMA_40592_M9_misf2  (endoplasmic reticulum)

6324. KLMA 40592 M8 GLNG Golgi N linked glycosylation I sec ManI complex (KLMA_40592_GLNG_Golgi_N_linked_glycosylation_I_sec_ManI_complex)
   6 H2O[Golgi] + KLMA 40592 M8[Golgi] → 6 D-mannose[Golgi] + KLMA 40592 M8 M5[Golgi]  (Golgi)

6325. KLMA 40592 M8 GLNG Golgi N linked glycosylation II sec ManII complex (KLMA_40592_GLNG_Golgi_N_linked_glycosylation_II_sec_ManII_complex)
   2 H2O[Golgi] + KLMA 40592 M8 M5[Golgi] → 2 D-mannose[Golgi] + KLMA 40592 M8 M3[Golgi]  (Golgi)

6326. KLMA 40592 M8 GLNG Golgi N linked glycosylation III sec GnTI complex (KLMA_40592_GLNG_Golgi_N_linked_glycosylation_III_sec_GnTI_complex)
   2 UDP-N-acetyl-alpha-D-glucosamine[Golgi] + KLMA 40592 M8 M3[Golgi] → 2 UDP[Golgi] + 2 H+[Golgi] + KLMA 40592 M8 GNG M3GNA3[Golgi]  (Golgi)

6327. KLMA 40592 M8 GLNG Golgi N linked glycosylation II sec GnTII complex (KLMA_40592_GLNG_Golgi_N_linked_glycosylation_II_sec_GnTII_complex)
   2 UDP-N-acetyl-alpha-D-glucosamine[Golgi] + KLMA 40592 M8 GNG M3GNA3[Golgi] → 2 UDP[Golgi] + 2 H+[Golgi] + KLMA 40592 M8 GNG M3GNA4[Golgi]  (Golgi)

6328. KLMA 40592 M8 GLNG Golgi N linked glycosylation II sec GalT complex (KLMA_40592_GLNG_Golgi_N_linked_glycosylation_II_sec_GalT_complex)
   4 UDP-D-galactose[Golgi] + KLMA 40592 M8 GNG M3GNA4[Golgi] → 4 UDP[Golgi] + KLMA 40592 M8 GNG M3GNA4G2[Golgi]  (Golgi)

6329. KLMA 40592 M8 GLNG Golgi N linked glycosylation II sec SiaT complex (KLMA_40592_GLNG_Golgi_N_linked_glycosylation_II_sec_SiaT_complex)
   4 CMP-N-acetylneuraminate[Golgi] + KLMA 40592 M8 GNG M3GNA4G2[Golgi] → 4 CMP[Golgi] + KLMA 40592 M8 GNG M3GNA4G2S2[Golgi]  (Golgi)

6330. KLMA_40592_M8_GNG_M3GNA4G2S2 Mature (KLMA_40592_Mature)
   KLMA 40592 M8 GNG M3GNA4G2S2[Golgi] → KLMA 40592 M8 GNG M3GNA4G2S2 mature[Golgi]  (Golgi)

6331. KLMA_40624 folding into m (KLMA_40624_folding_m)
   KLMA 40624 peptide → KLMA 40624 folding  (mitochondrion)

6332. KLMA_40624 Misfolding (KLMA_40624_misfold_m)
   KLMA 40624 folding → KLMA 40624 misfolding  (mitochondrion)

6333. KLMA_40624 Misfolding (KLMA_40624_degradation_misfolding_m)
   KLMA 40624 misfolding → KLMA 40624 subunit  (mitochondrion)

6334. KLMA 40627 M9 ERAD2B (KLMA_40627_ERAD2B)
   KLMA_40627_M9_misf → KLMA_40627_M9_misf_G1  (endoplasmic reticulum)

6335. KLMA 40627 M9 GPImisfoldII (KLMA_40627_ERAD5B)
   KLMA_40627_M9_misf_G3 → KLMA_40627_M9_misf_G4  (endoplasmic reticulum)

6336. KLMA_40627_M9_Survaliancecplx formation of misfoled protein_Yos9p_Hrd3p_Hrd1p_Usa1p_Der1p (KLMA_40627_ERADL_sec_Cue1p_Ubc6p_Ubc7p_Yos9p_Hrd1p_Hrd3p_Der1p_Usa1p_complex)
   KLMA_40627_M9_misf_G4 → KLMA_40627_M9_misf_G5  (endoplasmic reticulum)

6337. KLMA_40627_degradation_misfolding_c
   KLMA 40627 misfolding → KLMA 40627 subunit  (cytoplasm)

6338. r_KLMA_40627_subunit_degradation
   781 ATP + 781 H2O + KLMA 40627 subunit → 781 H+ + 781 ADP + 781 phosphate + 33 L-glycine + 59 L-serine + 18 L-glutamate + 14 L-glutamine + 20 L-aspartate + 50 L-alanine + 19 L-asparagine + 22 L-arginine + 36 L-threonine + 11 L-cysteine + 14 L-tryptophan + 16 L-methionine + 66 L-leucine + 51 L-valine + 44 L-isoleucine + 26 L-lysine + 22 L-proline + 8 L-histidine + 44 L-phenylalanine + 29 L-tyrosine  (cytoplasm)

6339. KLMA 40627 M9 cycle accumulation (KLMA_40627_cycle_accumulation)
   KLMA_40627_M9_misf → KLMA_40627_M9_misf2  (endoplasmic reticulum)

6340. KLMA 40627 M8 GLNG Golgi N linked glycosylation I sec ManI complex (KLMA_40627_GLNG_Golgi_N_linked_glycosylation_I_sec_ManI_complex)
   9 H2O[Golgi] + KLMA 40627 M8[Golgi] → 9 D-mannose[Golgi] + KLMA 40627 M8 M5[Golgi]  (Golgi)

6341. KLMA 40627 M8 GLNG Golgi N linked glycosylation II sec ManII complex (KLMA_40627_GLNG_Golgi_N_linked_glycosylation_II_sec_ManII_complex)
   3 H2O[Golgi] + KLMA 40627 M8 M5[Golgi] → 3 D-mannose[Golgi] + KLMA 40627 M8 M3[Golgi]  (Golgi)

6342. KLMA 40627 M8 GLNG Golgi N linked glycosylation III sec GnTI complex (KLMA_40627_GLNG_Golgi_N_linked_glycosylation_III_sec_GnTI_complex)
   3 UDP-N-acetyl-alpha-D-glucosamine[Golgi] + KLMA 40627 M8 M3[Golgi] → 3 UDP[Golgi] + 3 H+[Golgi] + KLMA 40627 M8 GNG M3GNA3[Golgi]  (Golgi)

6343. KLMA 40627 M8 GLNG Golgi N linked glycosylation II sec GnTII complex (KLMA_40627_GLNG_Golgi_N_linked_glycosylation_II_sec_GnTII_complex)
   3 UDP-N-acetyl-alpha-D-glucosamine[Golgi] + KLMA 40627 M8 GNG M3GNA3[Golgi] → 3 UDP[Golgi] + 3 H+[Golgi] + KLMA 40627 M8 GNG M3GNA4[Golgi]  (Golgi)

6344. KLMA 40627 M8 GLNG Golgi N linked glycosylation II sec GalT complex (KLMA_40627_GLNG_Golgi_N_linked_glycosylation_II_sec_GalT_complex)
   6 UDP-D-galactose[Golgi] + KLMA 40627 M8 GNG M3GNA4[Golgi] → 6 UDP[Golgi] + KLMA 40627 M8 GNG M3GNA4G2[Golgi]  (Golgi)

6345. KLMA 40627 M8 GLNG Golgi N linked glycosylation II sec SiaT complex (KLMA_40627_GLNG_Golgi_N_linked_glycosylation_II_sec_SiaT_complex)
   6 CMP-N-acetylneuraminate[Golgi] + KLMA 40627 M8 GNG M3GNA4G2[Golgi] → 6 CMP[Golgi] + KLMA 40627 M8 GNG M3GNA4G2S2[Golgi]  (Golgi)

6346. KLMA_40627_M8_GNG_M3GNA4G2S2 Mature (KLMA_40627_Mature)
   KLMA 40627 M8 GNG M3GNA4G2S2[Golgi] → KLMA 40627 M8 GNG M3GNA4G2S2 mature[Golgi]  (Golgi)

6347. KLMA 50001 M9 ERAD2B (KLMA_50001_ERAD2B)
   KLMA_50001_M9_misf → KLMA_50001_M9_misf_G1  (endoplasmic reticulum)

6348. KLMA 50001 M9 GPImisfoldII (KLMA_50001_ERAD5B)
   KLMA_50001_M9_misf_G3 → KLMA_50001_M9_misf_G4  (endoplasmic reticulum)

6349. KLMA_50001_M9_Survaliancecplx formation of misfoled protein_Yos9p_Hrd3p_Hrd1p_Usa1p_Der1p (KLMA_50001_ERADL_sec_Cue1p_Ubc6p_Ubc7p_Yos9p_Hrd1p_Hrd3p_Der1p_Usa1p_complex)
   KLMA_50001_M9_misf_G4 → KLMA_50001_M9_misf_G5  (endoplasmic reticulum)

6350. KLMA_50001_degradation_misfolding_c
   KLMA 50001 misfolding → KLMA 50001 subunit  (cytoplasm)

6351. r_KLMA_50001_subunit_degradation
   709 ATP + 709 H2O + KLMA 50001 subunit → 709 H+ + 709 ADP + 709 phosphate + 48 L-glycine + 44 L-serine + 20 L-glutamate + 16 L-glutamine + 13 L-aspartate + 54 L-alanine + 18 L-asparagine + 13 L-arginine + 25 L-threonine + 10 L-cysteine + 4 L-tryptophan + 21 L-methionine + 57 L-leucine + 55 L-valine + 41 L-isoleucine + 27 L-lysine + 15 L-proline + 7 L-histidine + 38 L-phenylalanine + 21 L-tyrosine  (cytoplasm)

6352. KLMA 50001 M9 cycle accumulation (KLMA_50001_cycle_accumulation)
   KLMA_50001_M9_misf → KLMA_50001_M9_misf2  (endoplasmic reticulum)

6353. KLMA 50001 M8 GLNG Golgi N linked glycosylation I sec ManI complex (KLMA_50001_GLNG_Golgi_N_linked_glycosylation_I_sec_ManI_complex)
   9 H2O[Golgi] + KLMA 50001 M8[Golgi] → 9 D-mannose[Golgi] + KLMA 50001 M8 M5[Golgi]  (Golgi)

6354. KLMA 50001 M8 GLNG Golgi N linked glycosylation II sec ManII complex (KLMA_50001_GLNG_Golgi_N_linked_glycosylation_II_sec_ManII_complex)
   3 H2O[Golgi] + KLMA 50001 M8 M5[Golgi] → 3 D-mannose[Golgi] + KLMA 50001 M8 M3[Golgi]  (Golgi)

6355. KLMA 50001 M8 GLNG Golgi N linked glycosylation III sec GnTI complex (KLMA_50001_GLNG_Golgi_N_linked_glycosylation_III_sec_GnTI_complex)
   3 UDP-N-acetyl-alpha-D-glucosamine[Golgi] + KLMA 50001 M8 M3[Golgi] → 3 UDP[Golgi] + 3 H+[Golgi] + KLMA 50001 M8 GNG M3GNA3[Golgi]  (Golgi)

6356. KLMA 50001 M8 GLNG Golgi N linked glycosylation II sec GnTII complex (KLMA_50001_GLNG_Golgi_N_linked_glycosylation_II_sec_GnTII_complex)
   3 UDP-N-acetyl-alpha-D-glucosamine[Golgi] + KLMA 50001 M8 GNG M3GNA3[Golgi] → 3 UDP[Golgi] + 3 H+[Golgi] + KLMA 50001 M8 GNG M3GNA4[Golgi]  (Golgi)

6357. KLMA 50001 M8 GLNG Golgi N linked glycosylation II sec GalT complex (KLMA_50001_GLNG_Golgi_N_linked_glycosylation_II_sec_GalT_complex)
   6 UDP-D-galactose[Golgi] + KLMA 50001 M8 GNG M3GNA4[Golgi] → 6 UDP[Golgi] + KLMA 50001 M8 GNG M3GNA4G2[Golgi]  (Golgi)

6358. KLMA 50001 M8 GLNG Golgi N linked glycosylation II sec SiaT complex (KLMA_50001_GLNG_Golgi_N_linked_glycosylation_II_sec_SiaT_complex)
   6 CMP-N-acetylneuraminate[Golgi] + KLMA 50001 M8 GNG M3GNA4G2[Golgi] → 6 CMP[Golgi] + KLMA 50001 M8 GNG M3GNA4G2S2[Golgi]  (Golgi)

6359. KLMA_50001_M8_GNG_M3GNA4G2S2 Mature (KLMA_50001_Mature)
   KLMA 50001 M8 GNG M3GNA4G2S2[Golgi] → KLMA 50001 M8 GNG M3GNA4G2S2 mature[Golgi]  (Golgi)

6360. KLMA_50012 folding into m (KLMA_50012_folding_m)
   KLMA 50012 peptide → KLMA 50012 folding  (mitochondrion)

6361. KLMA_50012 Misfolding (KLMA_50012_misfold_m)
   KLMA 50012 folding → KLMA 50012 misfolding  (mitochondrion)

6362. KLMA_50012 Misfolding (KLMA_50012_degradation_misfolding_m)
   KLMA 50012 misfolding → KLMA 50012 subunit  (mitochondrion)

6363. KLMA 50020 M9 ERAD2B (KLMA_50020_ERAD2B)
   KLMA_50020_M9_misf → KLMA_50020_M9_misf_G1  (endoplasmic reticulum)

6364. KLMA 50020 M9 GPImisfoldII (KLMA_50020_ERAD5B)
   KLMA_50020_M9_misf_G3 → KLMA_50020_M9_misf_G4  (endoplasmic reticulum)

6365. KLMA_50020_M9_Survaliancecplx formation of misfoled protein_Yos9p_Hrd3p_Hrd1p_Usa1p_Der1p (KLMA_50020_ERADL_sec_Cue1p_Ubc6p_Ubc7p_Yos9p_Hrd1p_Hrd3p_Der1p_Usa1p_complex)
   KLMA_50020_M9_misf_G4 → KLMA_50020_M9_misf_G5  (endoplasmic reticulum)

6366. KLMA_50020_degradation_misfolding_c
   KLMA 50020 misfolding → KLMA 50020 subunit  (cytoplasm)

6367. r_KLMA_50020_subunit_degradation
   802 ATP + 802 H2O + KLMA 50020 subunit → 802 H+ + 802 ADP + 802 phosphate + 41 L-glycine + 40 L-serine + 22 L-glutamate + 14 L-glutamine + 26 L-aspartate + 34 L-alanine + 33 L-asparagine + 21 L-arginine + 30 L-threonine + 19 L-cysteine + 18 L-tryptophan + 19 L-methionine + 75 L-leucine + 33 L-valine + 56 L-isoleucine + 29 L-lysine + 22 L-proline + 17 L-histidine + 33 L-phenylalanine + 36 L-tyrosine  (cytoplasm)

6368. KLMA 50020 M9 cycle accumulation (KLMA_50020_cycle_accumulation)
   KLMA_50020_M9_misf → KLMA_50020_M9_misf2  (endoplasmic reticulum)

6369. KLMA 50020 M8 GLNG Golgi N linked glycosylation I sec ManI complex (KLMA_50020_GLNG_Golgi_N_linked_glycosylation_I_sec_ManI_complex)
   21 H2O[Golgi] + KLMA 50020 M8[Golgi] → 21 D-mannose[Golgi] + KLMA 50020 M8 M5[Golgi]  (Golgi)

6370. KLMA 50020 M8 GLNG Golgi N linked glycosylation II sec ManII complex (KLMA_50020_GLNG_Golgi_N_linked_glycosylation_II_sec_ManII_complex)
   7 H2O[Golgi] + KLMA 50020 M8 M5[Golgi] → 7 D-mannose[Golgi] + KLMA 50020 M8 M3[Golgi]  (Golgi)

6371. KLMA 50020 M8 GLNG Golgi N linked glycosylation III sec GnTI complex (KLMA_50020_GLNG_Golgi_N_linked_glycosylation_III_sec_GnTI_complex)
   7 UDP-N-acetyl-alpha-D-glucosamine[Golgi] + KLMA 50020 M8 M3[Golgi] → 7 UDP[Golgi] + 7 H+[Golgi] + KLMA 50020 M8 GNG M3GNA3[Golgi]  (Golgi)

6372. KLMA 50020 M8 GLNG Golgi N linked glycosylation II sec GnTII complex (KLMA_50020_GLNG_Golgi_N_linked_glycosylation_II_sec_GnTII_complex)
   7 UDP-N-acetyl-alpha-D-glucosamine[Golgi] + KLMA 50020 M8 GNG M3GNA3[Golgi] → 7 UDP[Golgi] + 7 H+[Golgi] + KLMA 50020 M8 GNG M3GNA4[Golgi]  (Golgi)

6373. KLMA 50020 M8 GLNG Golgi N linked glycosylation II sec GalT complex (KLMA_50020_GLNG_Golgi_N_linked_glycosylation_II_sec_GalT_complex)
   14 UDP-D-galactose[Golgi] + KLMA 50020 M8 GNG M3GNA4[Golgi] → 14 UDP[Golgi] + KLMA 50020 M8 GNG M3GNA4G2[Golgi]  (Golgi)

6374. KLMA 50020 M8 GLNG Golgi N linked glycosylation II sec SiaT complex (KLMA_50020_GLNG_Golgi_N_linked_glycosylation_II_sec_SiaT_complex)
   14 CMP-N-acetylneuraminate[Golgi] + KLMA 50020 M8 GNG M3GNA4G2[Golgi] → 14 CMP[Golgi] + KLMA 50020 M8 GNG M3GNA4G2S2[Golgi]  (Golgi)

6375. KLMA_50020_M8_GNG_M3GNA4G2S2 Mature (KLMA_50020_Mature)
   KLMA 50020 M8 GNG M3GNA4G2S2[Golgi] → KLMA 50020 M8 GNG M3GNA4G2S2 mature[Golgi]  (Golgi)

6376. KLMA 50032 OG M1 M9 ERAD2B (KLMA_50032_ERAD2B)
   KLMA_50032_OG_M1_M9_misf → KLMA_50032_OG_M1_M9_misf_G1  (endoplasmic reticulum)

6377. KLMA 50032 OG M1 M9 GPImisfoldII (KLMA_50032_ERAD5B)
   KLMA_50032_OG_M1_M9_misf_G3 → KLMA_50032_OG_M1_M9_misf_G4  (endoplasmic reticulum)

6378. KLMA_50032_OG_M1_M9_Survaliancecplx formation of misfoled protein_Yos9p_Hrd3p_Hrd1p_Usa1p_Der1p (KLMA_50032_ERADL_sec_Cue1p_Ubc6p_Ubc7p_Yos9p_Hrd1p_Hrd3p_Der1p_Usa1p_complex)
   KLMA_50032_OG_M1_M9_misf_G4 → KLMA_50032_OG_M1_M9_misf_G5  (endoplasmic reticulum)

6379. KLMA_50032_degradation_misfolding_c
   KLMA 50032 misfolding → KLMA 50032 subunit  (cytoplasm)

6380. r_KLMA_50032_subunit_degradation
   692 ATP + 692 H2O + KLMA 50032 subunit → 692 H+ + 692 ADP + 692 phosphate + 47 L-glycine + 42 L-serine + 25 L-glutamate + 21 L-glutamine + 15 L-aspartate + 40 L-alanine + 22 L-asparagine + 15 L-arginine + 28 L-threonine + 10 L-cysteine + 13 L-tryptophan + 19 L-methionine + 41 L-leucine + 40 L-valine + 52 L-isoleucine + 24 L-lysine + 21 L-proline + 5 L-histidine + 37 L-phenylalanine + 17 L-tyrosine  (cytoplasm)

6381. KLMA 50032 OG M1 M9 cycle accumulation (KLMA_50032_cycle_accumulation)
   KLMA_50032_OG_M1_M9_misf → KLMA_50032_OG_M1_M9_misf2  (endoplasmic reticulum)

6382. KLMA 50032 OG M1 M8 GLNG Golgi N linked glycosylation I sec ManI complex (KLMA_50032_GLNG_Golgi_N_linked_glycosylation_I_sec_ManI_complex)
   6 H2O[Golgi] + KLMA 50032 OG M1 M8[Golgi] → 6 D-mannose[Golgi] + KLMA 50032 OG M1 M8 M5[Golgi]  (Golgi)

6383. KLMA 50032 OG M1 M8 GLNG Golgi N linked glycosylation II sec ManII complex (KLMA_50032_GLNG_Golgi_N_linked_glycosylation_II_sec_ManII_complex)
   2 H2O[Golgi] + KLMA 50032 OG M1 M8 M5[Golgi] → 2 D-mannose[Golgi] + KLMA 50032 OG M1 M8 M3[Golgi]  (Golgi)

6384. KLMA 50032 OG M1 M8 GLNG Golgi N linked glycosylation III sec GnTI complex (KLMA_50032_GLNG_Golgi_N_linked_glycosylation_III_sec_GnTI_complex)
   2 UDP-N-acetyl-alpha-D-glucosamine[Golgi] + KLMA 50032 OG M1 M8 M3[Golgi] → 2 UDP[Golgi] + 2 H+[Golgi] + KLMA 50032 OG M1 M8 GNG M3GNA3[Golgi]  (Golgi)

6385. KLMA 50032 OG M1 M8 GLNG Golgi N linked glycosylation II sec GnTII complex (KLMA_50032_GLNG_Golgi_N_linked_glycosylation_II_sec_GnTII_complex)
   2 UDP-N-acetyl-alpha-D-glucosamine[Golgi] + KLMA 50032 OG M1 M8 GNG M3GNA3[Golgi] → 2 UDP[Golgi] + 2 H+[Golgi] + KLMA 50032 OG M1 M8 GNG M3GNA4[Golgi]  (Golgi)

6386. KLMA 50032 OG M1 M8 GLNG Golgi N linked glycosylation II sec GalT complex (KLMA_50032_GLNG_Golgi_N_linked_glycosylation_II_sec_GalT_complex)
   4 UDP-D-galactose[Golgi] + KLMA 50032 OG M1 M8 GNG M3GNA4[Golgi] → 4 UDP[Golgi] + KLMA 50032 OG M1 M8 GNG M3GNA4G2[Golgi]  (Golgi)

6387. KLMA 50032 OG M1 M8 GLNG Golgi N linked glycosylation II sec SiaT complex (KLMA_50032_GLNG_Golgi_N_linked_glycosylation_II_sec_SiaT_complex)
   4 CMP-N-acetylneuraminate[Golgi] + KLMA 50032 OG M1 M8 GNG M3GNA4G2[Golgi] → 4 CMP[Golgi] + KLMA 50032 OG M1 M8 GNG M3GNA4G2S2[Golgi]  (Golgi)

6388. KLMA 50032 OG M1 M8 GNG M3GNA4G2S2 GLOG Golgi O linked manosylation I sec Kre2p ktr1p ktr3p complex (KLMA_50032_GLOG_Golgi_O_linked_manosylation_I_sec_Kre2p_ktr1p_ktr3p_complex)
   3 GDP-alpha-D-mannose[Golgi] + KLMA 50032 OG M1 M8 GNG M3GNA4G2S2[Golgi] → 3 GDP[Golgi] + KLMA 50032 OG M1 M8 GNG M3GNA4G2S2 GOG G1[Golgi]  (Golgi)

6389. KLMA 50032 OG M1 M8 GNG M3GNA4G2S2 GLOG Golgi O linked manosylation II sec Mnn1p complex (KLMA_50032_GLOG_Golgi_O_linked_manosylation_II_sec_Mnn1p_complex)
   2 GDP-alpha-D-mannose[Golgi] + KLMA 50032 OG M1 M8 GNG M3GNA4G2S2 GOG G1[Golgi] → 2 GDP[Golgi] + KLMA 50032 OG M1 M8 GNG M3GNA4G2S2 GOG G2[Golgi]  (Golgi)

6390. KLMA_50032_OG_M1_M8_GNG_M3GNA4G2S2_GOG_G2 Mature (KLMA_50032_Mature)
   KLMA 50032 OG M1 M8 GNG M3GNA4G2S2 GOG G2[Golgi] → KLMA 50032 OG M1 M8 GNG M3GNA4G2S2 GOG G2 mature[Golgi]  (Golgi)

6391. KLMA_50040_ERAD2B
   KLMA_50040_misf → KLMA_50040_misf_G1  (endoplasmic reticulum)

6392. KLMA_50040_ER no real function3 (KLMA_50040_ERAD3B)
   KLMA_50040_misf_G1 → KLMA_50040_misf_G2  (endoplasmic reticulum)

6393. KLMA_50040_ER no real function4 (KLMA_50040_ERAD4B)
   KLMA_50040_misf_G2 → KLMA_50040_misf_G3  (endoplasmic reticulum)

6394. KLMA 50040 GPImisfoldII (KLMA_50040_ERAD5B)
   KLMA_50040_misf_G3 → KLMA_50040_misf_G4  (endoplasmic reticulum)

6395. KLMA_50040_Survaliancecplx formation of misfoled protein_Yos9p_Hrd3p_Hrd1p_Usa1p_Der1p (KLMA_50040_ERADL_sec_Cue1p_Ubc6p_Ubc7p_Yos9p_Hrd1p_Hrd3p_Der1p_Usa1p_complex)
   KLMA_50040_misf_G4 → KLMA_50040_misf_G5  (endoplasmic reticulum)

6396. KLMA 50040 ERAD sec Dsk2p Rad23p Uba1p complex (KLMA_50040_ERAD7C_sec_Dsk2p_Rad23p_Uba1p_complex)
   KLMA 50040 misf G6 → KLMA 50040 misfolding  (cytoplasm)

6397. KLMA_50040_degradation_misfolding_c
   KLMA 50040 misfolding → KLMA 50040 subunit  (cytoplasm)

6398. r_KLMA_50040_subunit_degradation
   755 ATP + 755 H2O + KLMA 50040 subunit → 755 H+ + 755 ADP + 755 phosphate + 46 L-glycine + 56 L-serine + 18 L-glutamate + 13 L-glutamine + 24 L-aspartate + 36 L-alanine + 29 L-asparagine + 17 L-arginine + 34 L-threonine + 21 L-cysteine + 8 L-tryptophan + 20 L-methionine + 55 L-leucine + 46 L-valine + 49 L-isoleucine + 24 L-lysine + 21 L-proline + 7 L-histidine + 39 L-phenylalanine + 19 L-tyrosine  (cytoplasm)

6399. KLMA_50040_cycle_accumulation
   KLMA_50040_misf → KLMA_50040_misf2  (endoplasmic reticulum)

6400. KLMA_50040 Mature (KLMA_50040_Mature)
   KLMA_50040[Golgi] → KLMA 50040 mature[Golgi]  (Golgi)

6401. KLMA_50049_ERAD2B
   KLMA_50049_misf → KLMA_50049_misf_G1  (endoplasmic reticulum)

6402. KLMA_50049_ER no real function3 (KLMA_50049_ERAD3B)
   KLMA_50049_misf_G1 → KLMA_50049_misf_G2  (endoplasmic reticulum)

6403. KLMA_50049_ER no real function4 (KLMA_50049_ERAD4B)
   KLMA_50049_misf_G2 → KLMA_50049_misf_G3  (endoplasmic reticulum)

6404. KLMA 50049 GPImisfoldII (KLMA_50049_ERAD5B)
   KLMA_50049_misf_G3 → KLMA_50049_misf_G4  (endoplasmic reticulum)

6405. KLMA_50049_Survaliancecplx formation of misfoled protein_Yos9p_Hrd3p_Hrd1p_Usa1p_Der1p (KLMA_50049_ERADL_sec_Cue1p_Ubc6p_Ubc7p_Yos9p_Hrd1p_Hrd3p_Der1p_Usa1p_complex)
   KLMA_50049_misf_G4 → KLMA_50049_misf_G5  (endoplasmic reticulum)

6406. KLMA 50049 ERAD sec Dsk2p Rad23p Uba1p complex (KLMA_50049_ERAD7C_sec_Dsk2p_Rad23p_Uba1p_complex)
   KLMA 50049 misf G6 → KLMA 50049 misfolding  (cytoplasm)

6407. KLMA_50049_degradation_misfolding_c
   KLMA 50049 misfolding → KLMA 50049 subunit  (cytoplasm)

6408. r_KLMA_50049_subunit_degradation
   777 ATP + 777 H2O + KLMA 50049 subunit → 777 H+ + 777 ADP + 777 phosphate + 44 L-glycine + 54 L-serine + 21 L-glutamate + 19 L-glutamine + 19 L-aspartate + 39 L-alanine + 38 L-asparagine + 20 L-arginine + 29 L-threonine + 11 L-cysteine + 14 L-tryptophan + 19 L-methionine + 55 L-leucine + 37 L-valine + 53 L-isoleucine + 25 L-lysine + 25 L-proline + 5 L-histidine + 43 L-phenylalanine + 29 L-tyrosine  (cytoplasm)

6409. KLMA_50049_cycle_accumulation
   KLMA_50049_misf → KLMA_50049_misf2  (endoplasmic reticulum)

6410. KLMA_50049 Mature (KLMA_50049_Mature)
   KLMA_50049[Golgi] → KLMA 50049 mature[Golgi]  (Golgi)

6411. KLMA_50050 folding into m (KLMA_50050_folding_m)
   KLMA 50050 peptide → KLMA 50050 folding  (mitochondrion)

6412. KLMA_50050 Misfolding (KLMA_50050_misfold_m)
   KLMA 50050 folding → KLMA 50050 misfolding  (mitochondrion)

6413. KLMA_50050 Misfolding (KLMA_50050_degradation_misfolding_m)
   KLMA 50050 misfolding → KLMA 50050 subunit  (mitochondrion)

6414. KLMA_50065_ERAD2B
   KLMA_50065_misf → KLMA_50065_misf_G1  (endoplasmic reticulum)

6415. KLMA_50065_ER no real function3 (KLMA_50065_ERAD3B)
   KLMA_50065_misf_G1 → KLMA_50065_misf_G2  (endoplasmic reticulum)

6416. KLMA_50065_ER no real function4 (KLMA_50065_ERAD4B)
   KLMA_50065_misf_G2 → KLMA_50065_misf_G3  (endoplasmic reticulum)

6417. KLMA 50065 GPImisfoldII (KLMA_50065_ERAD5B)
   KLMA_50065_misf_G3 → KLMA_50065_misf_G4  (endoplasmic reticulum)

6418. KLMA_50065_Survaliancecplx formation of misfoled protein_Yos9p_Hrd3p_Hrd1p_Usa1p_Der1p (KLMA_50065_ERADL_sec_Cue1p_Ubc6p_Ubc7p_Yos9p_Hrd1p_Hrd3p_Der1p_Usa1p_complex)
   KLMA_50065_misf_G4 → KLMA_50065_misf_G5  (endoplasmic reticulum)

6419. KLMA 50065 ERAD sec Dsk2p Rad23p Uba1p complex (KLMA_50065_ERAD7C_sec_Dsk2p_Rad23p_Uba1p_complex)
   KLMA 50065 misf G6 → KLMA 50065 misfolding  (cytoplasm)

6420. KLMA_50065_degradation_misfolding_c
   KLMA 50065 misfolding → KLMA 50065 subunit  (cytoplasm)

6421. r_KLMA_50065_subunit_degradation
   484 ATP + 484 H2O + KLMA 50065 subunit → 484 H+ + 484 ADP + 484 phosphate + 24 L-glycine + 36 L-serine + 12 L-glutamate + 11 L-glutamine + 13 L-aspartate + 12 L-alanine + 11 L-asparagine + 10 L-arginine + 19 L-threonine + 5 L-cysteine + 6 L-tryptophan + 9 L-methionine + 55 L-leucine + 25 L-valine + 38 L-isoleucine + 13 L-lysine + 19 L-proline + 9 L-histidine + 27 L-phenylalanine + 20 L-tyrosine  (cytoplasm)

6422. KLMA_50065_cycle_accumulation
   KLMA_50065_misf → KLMA_50065_misf2  (endoplasmic reticulum)

6423. KLMA_50065 Mature (KLMA_50065_Mature)
   KLMA_50065[Golgi] → KLMA 50065 mature[Golgi]  (Golgi)

6424. KLMA 50071 M9 ERAD2B (KLMA_50071_ERAD2B)
   KLMA_50071_M9_misf → KLMA_50071_M9_misf_G1  (endoplasmic reticulum)

6425. KLMA 50071 M9 GPImisfoldII (KLMA_50071_ERAD5B)
   KLMA_50071_M9_misf_G3 → KLMA_50071_M9_misf_G4  (endoplasmic reticulum)

6426. KLMA 50071 M9 sec Cue1p Ubc6p Ubc7p Hrd1p Hrd3p Der1p complex (KLMA_50071_ERADM_sec_Cue1p_Ubc6p_Ubc7p_Hrd1p_Hrd3p_Der1p_complex)
   KLMA_50071_M9_misf_G4 → KLMA_50071_M9_misf_G5  (endoplasmic reticulum)

6427. KLMA 50071 M9 ERADM2 sec Cue1p Ubc6p Ubc7p Doa10p complex (KLMA_50071_ERADM2_sec_Cue1p_Ubc6p_Ubc7p_Doa10p_complex)
   KLMA_50071_M9_misf_G4 → KLMA_50071_M9_misf_G5  (endoplasmic reticulum)

6428. KLMA_50071_degradation_misfolding_c
   KLMA 50071 misfolding → KLMA 50071 subunit  (cytoplasm)

6429. r_KLMA_50071_subunit_degradation
   998 ATP + 998 H2O + KLMA 50071 subunit → 998 H+ + 998 ADP + 998 phosphate + 39 L-glycine + 67 L-serine + 33 L-glutamate + 25 L-glutamine + 35 L-aspartate + 40 L-alanine + 41 L-asparagine + 9 L-arginine + 47 L-threonine + 10 L-cysteine + 10 L-tryptophan + 24 L-methionine + 99 L-leucine + 57 L-valine + 54 L-isoleucine + 51 L-lysine + 31 L-proline + 18 L-histidine + 47 L-phenylalanine + 32 L-tyrosine  (cytoplasm)